One subsystem of P2_C4 (Mvgnu/glyclact), a genome-scale metabolic model of an organism or community that the file does not name: 3 reactions and 3 genes.
The model file names no subsystems; reactions are grouped by the subsystem or pathway that their identifiers have in BiGG, VMH, KEGG or MetaCyc, so a group may be only a fragment of its pathway.

reaction | equation | compartment | EC | gene rule | PMID
6 aminopenicillanic acid transport via outer membrane porin | 6 Aminopenicillanic acid [extracellular space] <-> 6 Aminopenicillanic acid [periplasm] | several | - | FAMNLECB_00782 or FAMNLECB_01524 or FAMNLECB_02944 | -
Penicillin Amidase | H2O + Penicillin G C16H18N2O4S <-> 6 Aminopenicillanic acid + Phenylacetic acid | periplasm | 3.5.1.11 | - | -
Penicillin transport via outer membrane porin | Penicillin G C16H18N2O4S [extracellular space] <-> Penicillin G C16H18N2O4S [periplasm] | several | - | FAMNLECB_00782 or FAMNLECB_01524 or FAMNLECB_02944 | -

Genes: FAMNLECB_00782, FAMNLECB_01524, FAMNLECB_02944

Subsystem: penicillin breakdown